Chloroalkane and chloroalkene degradation in Lactobacillus fermentum (strain NBRC 3956 / LMG 18251)
Subsystem of Path2Models BMID000000140872, a genome-scale metabolic model of Lactobacillus fermentum (strain NBRC 3956 / LMG 18251). It holds 2 reactions and 4 genes.
The model assigns no subsystems; reactions are grouped by the KEGG pathway of their KEGG reaction, so a group may be only a fragment of its pathway. Arrows are two-way because the pipeline did not curate directions.

- H(+) + NADH(2-) + trans-3-Chloroallyl aldehyde <-> 3-chloroprop-2-en-1-ol + NAD(+) in the intracellular. trans-3-Chloro-2-propene-1-ol:NAD+ oxidoreductase (EC 1.1.1.1), encoded by LAF_0169 or LAF_0277 or LAF_1528 or LAF_1579. KEGG R05233.
- H(+) + NADH(2-) + cis-3-Chloroallyl aldehyde <-> cis-3-chloroprop-2-en-1-ol + NAD(+) in the intracellular. cis-3-chloro-2-propene-1-ol:NAD+ oxidoreductase (EC 1.1.1.1), encoded by LAF_0169 or LAF_0277 or LAF_1528 or LAF_1579. KEGG R05234.

Genes: LAF_0169, LAF_0277, LAF_1528, LAF_1579